978_or_mb1_mdr_rdr_dp_mb2_lib_bz_fix (JorgeAEP/JorgeEspejel_MasterThesis): Glyoxylate and dicarboxylate metabolism
Organism: an organism or community that the file does not name
5 reactions and 8 genes.
The model file names no subsystems; reactions are grouped by the subsystem or pathway that their identifiers have in BiGG, VMH, KEGG or MetaCyc, so a group may be only a fragment of its pathway.

reaction | equation | compartment | EC | gene rule | PMID
DDPGA: 2-dehydro-3-deoxy-phosphogluconate aldolase | 4 Hydroxy 2 oxoglutarate <-> Glyoxylate + Pyruvate | cytosol | 4.1.3.16, 4.1.3.42 | JMOCGI_02988 or JMOCGI_03480 | -
GLXO1: Glyoxylate oxidase | Glyoxylate + H2O + Nicotinamide adenine dinucleotide -> 2 H+ + Nicotinamide adenine dinucleotide - reduced + Oxalate | cytosol | - | JMOCGI_02987 | -
SPT_syn: Serine-glyoxilate aminotransferase | Glyoxylate + L-Serine <-> Glycine + Hydroxypyruvate | cytosol | 2.6.1.45 | - | -
GLYCTO1: Glycolate oxidase | Glycolate + O2 -> Glyoxylate + Hydrogen peroxide | cytosol | 1.1.3.15 | JMOCGI_01214 or JMOCGI_03531 or JMOCGI_04086 | -
HBCHLR: (3R)-3-Hydroxybutanoyl-CoA hydro-lyase | (R)-3-Hydroxybutyryl-CoA <-> Crotonoyl-CoA + H2O | cytosol | 4.2.1.55 | JMOCGI_00917 or JMOCGI_01492 | -